Cell Envelope Biosynthesis in an organism or community that the file does not name
Subsystem of SRR9222262.asm1 (Gibbons-Lab/2021_microbiome_course_data), a genome-scale metabolic model of an organism or community that the file does not name. It holds 45 reactions and 29 genes.
The model file names no subsystems; reactions are grouped by the subsystem or pathway that their identifiers have in BiGG, VMH, KEGG or MetaCyc, so a group may be only a fragment of its pathway.

reaction | equation | compartment | EC | gene rule | PMID
3HAD80: 3-hydroxyacyl-[acyl-carrier-protein] dehydratase (n-C8:0) | (R)-3-Hydroxyoctanoyl-[acyl-carrier protein] => H2O + Trans-Oct-2-enoyl-[acyl-carrier protein] | cytosol | 2.3.1.-, 2.3.1.85, 2.3.1.86, 4.2.1.58, 4.2.1.59, 4.2.1.61 | k141_37_39 | -
EAR80x: Enoyl-[acyl-carrier-protein] reductase (NADH) (n-C8:0) | H+ + Nicotinamide adenine dinucleotide - reduced + Trans-Oct-2-enoyl-[acyl-carrier protein] => Nicotinamide adenine dinucleotide + Octanoyl-ACP (n-C8:0ACP) | cytosol | 2.3.1.- | k141_65_6 | -
FA80ACPHi: Fatty-acyl-ACP hydrolase | H2O + Octanoyl-ACP (n-C8:0ACP) => Acyl carrier protein + H+ + Octanoate (n-C8:0) | cytosol | 3.1.2.21 | - | -
AACPS2: Acyl-[acyl-carrier-protein] synthetase  (n-C14:1) | Acyl carrier protein + ATP + Tetradecenoate (n-C14:1) => AMP + Diphosphate + Cis-tetradec-7-enoyl-[acyl-carrier protein] (n-C14:1) | cytosol | 6.2.1.20 | k141_25_87 or k141_30_20 or (k141_25_87 and k141_30_20) | -
AACPS4: Acyl-[acyl-carrier-protein] synthetase  (n-C16:1) | Acyl carrier protein + ATP + Hexadecenoate (n-C16:1) => AMP + Cis-hexadec-9-enoyl-[acyl-carrier protein] (n-C16:1) + Diphosphate | cytosol | - | k141_25_87 or k141_30_20 or (k141_25_87 and k141_30_20) | -
AACPS7: Acyl-[acyl-carrier-protein] synthetase  (n-C12:0) | Acyl carrier protein + ATP + Dodecanoate (n-C12:0) => AMP + Dodecanoyl-ACP (n-C12:0ACP) + Diphosphate | cytosol | 6.2.1. | k141_25_87 or k141_30_20 or (k141_25_87 and k141_30_20) | -
AACPS9: Acyl-[acyl-carrier-protein] synthetase  (n-C8:0) | Acyl carrier protein + ATP + Octanoate (n-C8:0) => AMP + Octanoyl-ACP (n-C8:0ACP) + Diphosphate | cytosol | 6.2.1. | k141_25_87 or k141_30_20 or (k141_25_87 and k141_30_20) | -
ALAALAr: D-alanine-D-alanine ligase (reversible) | 2 D-Alanine + ATP <=> ADP + D-Alanyl-D-alanine + H+ + Phosphate | cytosol | 6.3.2.4 | k141_39_52 | -
UGMDDS: UDP-N-acetylmuramoyl-L-alanyl-D-glutamyl-meso-2,6-diaminopimeloyl-D-alanyl-D-alanine synthetase | D-Alanyl-D-alanine + ATP + UDP-N-acetylmuramoyl-L-alanyl-D-gamma-glutamyl-meso-2,6-diaminopimelate => ADP + H+ + Phosphate + UDP-N-acetylmuramoyl-L-alanyl-D-glutamyl-meso-2,6-diaminopimeloyl-D-alanyl-D-alanine | cytosol | 6.3.2.10 | k141_53_213 or k141_53_231 | -
PAPPT3: Phospho-N-acetylmuramoyl-pentapeptide-transferase (meso-2,6-diaminopimelate) | Undecaprenyl phosphate + UDP-N-acetylmuramoyl-L-alanyl-D-glutamyl-meso-2,6-diaminopimeloyl-D-alanyl-D-alanine => Undecaprenyl-diphospho-N-acetylmuramoyl-L-alanyl-D-glutamyl-meso-2,6-diaminopimeloyl-D-alanyl-D-alanine + UMP | cytosol | 2.7.8.13 | k141_40_81 | -
UAGPT3: UDP-N-acetylglucosamine-N-acetylmuramyl-(pentapeptide)pyrophosphoryl-undecaprenol N-acetylglucosamine transferase | UDP-N-acetyl-D-glucosamine + Undecaprenyl-diphospho-N-acetylmuramoyl-L-alanyl-D-glutamyl-meso-2,6-diaminopimeloyl-D-alanyl-D-alanine => H+ + Undecaprenyl-diphospho-N-acetylmuramoyl-(N-acetylglucosamine)-L-ala-D-glu-meso-2,6-diaminopimeloyl-D-ala-D-ala + UDP | cytosol | 2.4.1.227 | k141_40_84 | -
FACOAL100t2pp: Fatty-acid-CoA ligase (decanoate transport via vectoral Co-A coupling) | ATP [cytosol] + Coenzyme A [cytosol] + Decanoate (n-C10:0) [periplasm] + H+ [periplasm] => AMP [cytosol] + Decanoyl-CoA (n-C10:0CoA) [cytosol] + H+ [cytosol] + Diphosphate [cytosol] | several | - | k141_25_34 or k141_30_20 or k141_77_186 | -
FACOAE100: Fatty-acid-CoA thioesterase (decanoate) | Decanoyl-CoA (n-C10:0CoA) + H2O => Coenzyme A + Decanoate (n-C10:0) + H+ | cytosol | 3.1.2.2 | - | -
FACOAL120t2pp: Fatty-acid-CoA ligase (dodecanoate transport via vectoral Co-A coupling) | ATP [cytosol] + Coenzyme A [cytosol] + Dodecanoate (n-C12:0) [periplasm] + H+ [periplasm] => AMP [cytosol] + Dodecanoyl-CoA (n-C12:0CoA) [cytosol] + H+ [cytosol] + Diphosphate [cytosol] | several | - | k141_25_34 or k141_30_20 or k141_77_186 | -
FACOAE120: Fatty-acid-CoA thioesterase (dodecanoate) | Dodecanoyl-CoA (n-C12:0CoA) + H2O => Coenzyme A + Dodecanoate (n-C12:0) + H+ | cytosol | 3.1.2.2 | - | -
FACOAL140t2pp: Fatty-acid-CoA ligase (tetradecanoate transport via vectoral Co-A coupling) | ATP [cytosol] + Coenzyme A [cytosol] + H+ [periplasm] + Tetradecanoate (n-C14:0) [periplasm] => AMP [cytosol] + H+ [cytosol] + Diphosphate [cytosol] + Tetradecanoyl-CoA (n-C14:0CoA) [cytosol] | several | - | k141_25_34 or k141_30_20 or k141_77_186 | -
FACOAE140: Fatty-acid-CoA thioesterase (tetradecanoate) | H2O + Tetradecanoyl-CoA (n-C14:0CoA) => Coenzyme A + H+ + Tetradecanoate (n-C14:0) | cytosol | 3.1.2.2 | - | -
FACOAL141t2pp: Fatty-acid-CoA ligase (tetradecenoate transport via vectoral Co-A coupling) | ATP [cytosol] + Coenzyme A [cytosol] + H+ [periplasm] + Tetradecenoate (n-C14:1) [periplasm] => AMP [cytosol] + H+ [cytosol] + Diphosphate [cytosol] + Tetradecenoyl-CoA (n-C14:1CoA) [cytosol] | several | - | k141_25_34 or k141_30_20 or k141_77_186 | -
FACOAE141: Fatty-acid-CoA thioesterase (tetradecenoate) | H2O + Tetradecenoyl-CoA (n-C14:1CoA) => Coenzyme A + H+ + Tetradecenoate (n-C14:1) | cytosol | - | - | -
FACOAL160t2pp: Fatty-acid-CoA ligase (hexadecanoate transport via vectoral Co-A coupling) | ATP [cytosol] + Coenzyme A [cytosol] + H+ [periplasm] + Hexadecanoate (n-C16:0) [periplasm] => AMP [cytosol] + H+ [cytosol] + Palmitoyl-CoA (n-C16:0CoA) [cytosol] + Diphosphate [cytosol] | several | - | k141_25_34 or k141_30_20 or k141_77_186 | -
FACOAE160: Fatty-acid-CoA thioesterase (hexadecanoate) | H2O + Palmitoyl-CoA (n-C16:0CoA) => Coenzyme A + H+ + Hexadecanoate (n-C16:0) | cytosol | 3.1.2.2, 3.1.2.22 | - | -
FACOAL161t2pp: Fatty-acid-CoA ligase (hexadecenoate transport via vectoral Co-A coupling) | ATP [cytosol] + Coenzyme A [cytosol] + H+ [periplasm] + Hexadecenoate (n-C16:1) [periplasm] => AMP [cytosol] + H+ [cytosol] + Hexadecenoyl-CoA (n-C16:1CoA) [cytosol] + Diphosphate [cytosol] | several | - | k141_25_34 or k141_30_20 or k141_77_186 | -
FACOAE161: Fatty-acid-CoA thioesterase (hexadecenoate) | H2O + Hexadecenoyl-CoA (n-C16:1CoA) => Coenzyme A + H+ + Hexadecenoate (n-C16:1) | cytosol | - | - | -
FACOAL180t2pp: Fatty-acid-CoA ligase (octadecanoate transport via vectoral Co-A coupling) | ATP [cytosol] + Coenzyme A [cytosol] + H+ [periplasm] + Octadecanoate (n-C18:0) [periplasm] => AMP [cytosol] + H+ [cytosol] + Diphosphate [cytosol] + Stearoyl-CoA (n-C18:0CoA) [cytosol] | several | - | k141_25_34 or k141_30_20 or k141_77_186 | -
FACOAE180: Fatty-acid-CoA thioesterase (octadecanoate) | H2O + Stearoyl-CoA (n-C18:0CoA) => Coenzyme A + H+ + Octadecanoate (n-C18:0) | cytosol | 3.1.2.2 | - | -
FACOAL181t2pp: Fatty-acid-CoA ligase (octadecenoate transport via vectoral Co-A coupling) | ATP [cytosol] + Coenzyme A [cytosol] + H+ [periplasm] + Octadecenoate (n-C18:1) [periplasm] => AMP [cytosol] + H+ [cytosol] + Octadecenoyl-CoA (n-C18:1CoA) [cytosol] + Diphosphate [cytosol] | several | - | k141_25_34 or k141_30_20 or k141_77_186 | -
FACOAE181: Fatty-acid-CoA thioesterase (octadecenoate) | H2O + Octadecenoyl-CoA (n-C18:1CoA) => Coenzyme A + H+ + Octadecenoate (n-C18:1) | cytosol | - | - | -
FACOAL60t2pp: Fatty-acid-CoA ligase (hexanoate transport via vectoral Co-A coupling) | ATP [cytosol] + Coenzyme A [cytosol] + H+ [periplasm] + Hexanoate (n-C6:0) [periplasm] => AMP [cytosol] + H+ [cytosol] + Hexanoyl-CoA (n-C6:0CoA) [cytosol] + Diphosphate [cytosol] | several | - | k141_25_34 or k141_30_20 or k141_77_186 | -
FACOAE60: Fatty-acid-CoA thioesterase (hexanoate) | H2O + Hexanoyl-CoA (n-C6:0CoA) => Coenzyme A + H+ + Hexanoate (n-C6:0) | cytosol | - | - | -
FACOAL80t2pp: Fatty-acid-CoA ligase (octanoate transport via vectoral Co-A coupling) | ATP [cytosol] + Coenzyme A [cytosol] + H+ [periplasm] + Octanoate (n-C8:0) [periplasm] => AMP [cytosol] + H+ [cytosol] + Octanoyl-CoA (n-C8:0CoA) [cytosol] + Diphosphate [cytosol] | several | - | k141_25_34 or k141_30_20 or k141_77_186 | -
G1PACT: Glucosamine-1-phosphate N-acetyltransferase | Acetyl-CoA + D-Glucosamine 1-phosphate => N-Acetyl-D-glucosamine 1-phosphate + Coenzyme A + H+ | cytosol | 2.3.1.157, 2.3.1.4 | k141_59_45 or k141_59_9 or k141_77_218 or k141_78_86 | -
UAGDP: UDP-N-acetylglucosamine diphosphorylase | N-Acetyl-D-glucosamine 1-phosphate + H+ + UTP => Diphosphate + UDP-N-acetyl-D-glucosamine | cytosol | 2.7.7.23 | k141_59_45 or k141_59_9 or k141_77_218 or k141_78_86 | -
UAGCVT: UDP-N-acetylglucosamine 1-carboxyvinyltransferase | Phosphoenolpyruvate + UDP-N-acetyl-D-glucosamine => Phosphate + UDP-N-acetyl-3-O-(1-carboxyvinyl)-D-glucosamine | cytosol | 2.5.1.7 | k141_30_69 | -
UAPGR: UDP-N-acetylenolpyruvoylglucosamine reductase | H+ + Nicotinamide adenine dinucleotide phosphate - reduced + UDP-N-acetyl-3-O-(1-carboxyvinyl)-D-glucosamine => Nicotinamide adenine dinucleotide phosphate + UDP-N-acetylmuramate | cytosol | 1.3.1.98 | k141_74_200 | -
UAMAS: UDP-N-acetylmuramoyl-L-alanine synthetase | L-Alanine + ATP + UDP-N-acetylmuramate => ADP + H+ + Phosphate + UDP-N-acetylmuramoyl-L-alanine | cytosol | 6.3.2.8 | k141_40_85 | -
UAMAGS: UDP-N-acetylmuramoyl-L-alanyl-D-glutamate synthetase | ATP + D-Glutamate + UDP-N-acetylmuramoyl-L-alanine => ADP + H+ + Phosphate + UDP-N-acetylmuramoyl-L-alanyl-D-glutamate | cytosol | 6.3.2.9 | k141_40_82 | -
UAAGDS: UDP-N-acetylmuramoyl-L-alanyl-D-glutamyl-meso-2,6-diaminopimelate synthetase | Meso-2,6-Diaminoheptanedioate + ATP + UDP-N-acetylmuramoyl-L-alanyl-D-glutamate => ADP + H+ + Phosphate + UDP-N-acetylmuramoyl-L-alanyl-D-gamma-glutamyl-meso-2,6-diaminopimelate | cytosol | 6.3.2.13 | k141_40_80 | -
GALUi: UTP-glucose-1-phosphate uridylyltransferase (irreversible) | D-Glucose 1-phosphate + H+ + UTP => Diphosphate + UDPglucose | cytosol | 2.7.7.64, 2.7.7.9 | k141_21_189 or k141_74_633 | -
GLUR: Glutamate racemase | D-Glutamate <=> L-Glutamate | cytosol | 5.1.1.3 | k141_21_284 | -
MAN1PT2: Mannose-1-phosphate guanylyltransferase (GDP) | GDP + H+ + D-Mannose 1-phosphate => GDP-D-mannose + Phosphate | cytosol | 2.7.7.22 | k141_24_8 or k141_74_633 | -
MI1PP: Myo-inositol 1-phosphatase | H2O + 1D-myo-Inositol 1-phosphate => Myo-Inositol + Phosphate | cytosol | 3.1.3.25 | k141_39_37 or k141_74_505 | -
PGAMT: Phosphoglucosamine mutase | D-Glucosamine 1-phosphate <=> D-Glucosamine 6-phosphate | cytosol | 5.4.2.10 | k141_36_74 or k141_37_28 | -
UDCPDP: Undecaprenyl-diphosphatase | H2O + Undecaprenyl diphosphate => H+ + Phosphate + Undecaprenyl phosphate | cytosol | - | k141_77_34 | -
UDCPDPex: Undecaprenyl-diphosphatase (periplasm) | H2O + Undecaprenyl diphosphate => H+ + Phosphate + Undecaprenyl phosphate | extracellular space | - | k141_77_34 | -
GF6PTA: Glutamine-fructose-6-phosphate transaminase | D-Fructose 6-phosphate + L-Glutamine => D-Glucosamine 6-phosphate + L-Glutamate | cytosol | 2.6.1.16 | - | -